Lactobacillus parabuchneri strain FAM23168 (Tjmoutinho/Lactobacillus): Streptomycin biosynthesis
Organism: Lentilactobacillus parabuchneri
4 reactions and 5 genes.
The model file names no subsystems; reactions are grouped by the subsystem or pathway that their identifiers have in BiGG, VMH, KEGG or MetaCyc, so a group may be only a fragment of its pathway.

reaction | equation | compartment | EC | gene rule | PMID
rxn01997_c: dTDPglucose 4,6-hydro-lyase | dTDPglucose -> H2O + dTDP-4-oxo-6-deoxy-D-glucose | cytosol | 4.2.1.46 | 152331_._22_._peg_._172 | -
rxn00883_c: 1D-myo-Inositol 3-phosphate phosphohydrolase | H2O + Inositol 3-phosphate -> Phosphate + L-Inositol | cytosol | 3.1.3.25 | 152331_._22_._peg_._86 | -
rxn01593_c: ATP:streptomycin 6-phosphotransferase | ATP + Streptomycin <-> ADP + Streptomycin 6-phosphate | cytosol | 2.7.1.72 | 152331_._22_._peg_._1502 or 152331_._22_._peg_._1906 | -
rxn00216_c: ATP:D-glucose 6-phosphotransferase | ATP + D-Glucose <-> ADP + H+ + D-glucose-6-phosphate | cytosol | 2.7.1.1, 2.7.1.2 | 152331_._22_._peg_._1993 | -